fatty acid beta-oxidation VI (peroxisome) in Diaphorobacter nitroreducens
Subsystem of Diaphorobacter-nitroreducens (paromita98/RECONSTRUCTION-OF-GENOME-SCALE-METABOLIC-MODEL), a genome-scale metabolic model of Diaphorobacter nitroreducens. It holds 65 reactions and 8 genes.

reaction | equation | compartment | EC | gene rule | PMID
rxn00598_c0: Succinyl-CoA:acetyl-CoA C-acyltransferase | CoA + 3-Oxoadipyl-CoA -> Acetyl-CoA + Succinyl-CoA | cytosol | 2.3.1.9, 2.3.1.16 | NZ_CP016278_1_1199735_1200904 or NZ_CP016278_1_824498_825670 | -
rxn00676_c0: acetyl-CoA:propanoyl-CoA 2-C-acetyltransferase | Acetyl-CoA + Propionyl-CoA <-> CoA + 2-Methylacetoacetyl-CoA | cytosol | 2.3.1.9, 2.3.1.16 | NZ_CP016278_1_1199735_1200904 or NZ_CP016278_1_824498_825670 | -
rxn00874_c0: butanoyl-CoA:acetyl-CoA C-butanoyltransferase | Acetyl-CoA + Butyryl-CoA <-> CoA + 3-Oxohexanoyl-CoA | cytosol | 2.3.1.9, 2.3.1.16 | NZ_CP016278_1_1199735_1200904 or NZ_CP016278_1_824498_825670 | -
rxn03249_c0: (S)-Hydroxyhexanoyl-CoA:NAD+ oxidoreductase | NAD + (S)-Hydroxyhexanoyl-CoA <-> H+ + NADH + 3-Oxohexanoyl-CoA | cytosol | 1.1.1.35 | NZ_CP016278_1_3775333_3777411 or NZ_CP016278_1_683472_685577 | -
rxn02680_c0: Octanoyl-CoA:acetyl-CoA C-acyltransferase | Acetyl-CoA + Octanoyl-CoA <-> CoA + 3-Oxodecanoyl-CoA | cytosol | 2.3.1.9, 2.3.1.16 | NZ_CP016278_1_1199735_1200904 or NZ_CP016278_1_824498_825670 | -
rxn03244_c0: (S)-Hydroxydecanoyl-CoA:NAD+ oxidoreductase | NAD + (S)-Hydroxydecanoyl-CoA <-> H+ + NADH + 3-Oxodecanoyl-CoA | cytosol | 1.1.1.35 | NZ_CP016278_1_3775333_3777411 or NZ_CP016278_1_683472_685577 | -
rxn02804_c0: myristoyl-CoA:acetylCoA C-myristoyltransferase | Acetyl-CoA + Myristoyl-CoA <-> CoA + 3-Oxopalmitoyl-CoA | cytosol | 2.3.1.9, 2.3.1.16 | NZ_CP016278_1_1199735_1200904 or NZ_CP016278_1_824498_825670 | -
rxn03239_c0: (S)-3-Hydroxyhexadecanoyl-CoA:NAD+ oxidoreductase | NAD + (S)-3-Hydroxyhexadecanoyl-CoA <-> H+ + NADH + 3-Oxopalmitoyl-CoA | cytosol | 1.1.1.35 | NZ_CP016278_1_3775333_3777411 or NZ_CP016278_1_683472_685577 | -
rxn03243_c0: Decanoyl-CoA:acetyl-CoA C-acyltransferase | Acetyl-CoA + Decanoyl-CoA <-> CoA + 3-Oxododecanoyl-CoA | cytosol | 2.3.1.9, 2.3.1.16 | NZ_CP016278_1_1199735_1200904 or NZ_CP016278_1_824498_825670 | -
rxn03242_c0: (S)-3-Hydroxydodecanoyl-CoA:NAD+ oxidoreductase | NAD + (S)-3-Hydroxydodecanoyl-CoA <-> H+ + NADH + 3-Oxododecanoyl-CoA | cytosol | 1.1.1.35 | NZ_CP016278_1_3775333_3777411 or NZ_CP016278_1_683472_685577 | -
rxn03248_c0: Hexanoyl-CoA:acetyl-CoA C-acyltransferase | Acetyl-CoA + Hexanoyl-CoA <-> CoA + 3-Oxooctanoyl-CoA | cytosol | 2.3.1.9, 2.3.1.16 | NZ_CP016278_1_1199735_1200904 or NZ_CP016278_1_824498_825670 | -
rxn03246_c0: (S)-Hydroxyoctanoyl-CoA:NAD+ oxidoreductase | NAD + (S)-Hydroxyoctanoyl-CoA <-> H+ + NADH + 3-Oxooctanoyl-CoA | cytosol | 1.1.1.35 | NZ_CP016278_1_3775333_3777411 or NZ_CP016278_1_683472_685577 | -
rxn03796_c0: rxn03796 | CoA + Benzoyl acetyl-CoA <-> H+ + Acetyl-CoA + Benzoyl-CoA | cytosol | 2.3.1.9, 2.3.1.16 | NZ_CP016278_1_1199735_1200904 or NZ_CP016278_1_824498_825670 | -
rxn05831_c0: Acyl-CoA:acetyl-CoA C-acyltransferase | Acetyl-CoA + Acyl-CoA <-> CoA + 3-Oxoacyl-CoA | cytosol | 2.3.1.9, 2.3.1.16 | NZ_CP016278_1_1199735_1200904 or NZ_CP016278_1_824498_825670 | -
rxn06037_c0: (3S)-3-Hydroxyacyl-CoA:NAD+ oxidoreductase | NAD + (S)-3-Hydroxyacyl-CoA <-> H+ + NADH + 3-Oxoacyl-CoA | cytosol | 1.1.1.35 | NZ_CP016278_1_3775333_3777411 or NZ_CP016278_1_683472_685577 | -
rxn06510_c0: Lauroyl-CoA:acetyl-CoA C-acyltransferase | Acetyl-CoA + Lauroyl-CoA <-> CoA + 3-Oxotetradecanoyl-CoA | cytosol | 2.3.1.9, 2.3.1.16 | NZ_CP016278_1_1199735_1200904 or NZ_CP016278_1_824498_825670 | -
rxn06777_c0: (S)-3-Hydroxytetradecanoyl-CoA:NAD+ oxidoreductase | H+ + NADH + 3-Oxotetradecanoyl-CoA -> NAD + (S)-3-Hydroxytetradecanoyl-CoA | cytosol | 1.1.1.35 | NZ_CP016278_1_3775333_3777411 or NZ_CP016278_1_683472_685577 | -
rxn03241_c0: (S)-3-Hydroxytetradecanoyl-CoA hydro-lyase | (S)-3-Hydroxytetradecanoyl-CoA <-> H2O + (2E)-Tetradecenoyl-CoA | cytosol | 4.2.1.17 | NZ_CP016278_1_3775399_3777378 or NZ_CP016278_1_683529_685577 | -
rxn07681_c0: rxn07681 | Acetyl-CoA + OPC6-CoA <-> CoA + 3-Oxo-OPC8-CoA | cytosol | 2.3.1.9, 2.3.1.16 | NZ_CP016278_1_1199735_1200904 or NZ_CP016278_1_824498_825670 | -
rxn07680_c0: rxn07680 | NAD + 3-Hydroxy-OPC8-CoA <-> H+ + NADH + 3-Oxo-OPC8-CoA | cytosol | 1.1.1.35 | NZ_CP016278_1_3775333_3777411 or NZ_CP016278_1_683472_685577 | -
rxn07685_c0: rxn07685 | Acetyl-CoA + OPC4-CoA <-> CoA + 3-Oxo-OPC6-CoA | cytosol | 2.3.1.9, 2.3.1.16 | NZ_CP016278_1_1199735_1200904 or NZ_CP016278_1_824498_825670 | -
rxn07684_c0: rxn07684 | NAD + 3-Hydroxy-OPC6-CoA <-> H+ + NADH + 3-Oxo-OPC6-CoA | cytosol | 1.1.1.35 | NZ_CP016278_1_3775333_3777411 or NZ_CP016278_1_683472_685577 | -
rxn07689_c0: rxn07689 | Acetyl-CoA + (+)-7-Isojasmonic acid CoA <-> CoA + 3-Oxo-OPC4-CoA | cytosol | 2.3.1.9, 2.3.1.16 | NZ_CP016278_1_1199735_1200904 or NZ_CP016278_1_824498_825670 | -
rxn07688_c0: rxn07688 | NAD + 3-Hydroxy-OPC4-CoA <-> H+ + NADH + 3-Oxo-OPC4-CoA | cytosol | 1.1.1.35 | NZ_CP016278_1_3775333_3777411 or NZ_CP016278_1_683472_685577 | -
rxn07727_c0: rxn07727 | Acetyl-CoA + (4Z,7Z,10Z,13Z,16Z,19Z)-Docosahexaenoyl-CoA <-> CoA + (6Z,9Z,12Z,15Z,18Z,21Z)-3-Oxotetracosahexa-6,9,12,15,18,21-enoyl-CoA | cytosol | 2.3.1.9, 2.3.1.16 | NZ_CP016278_1_1199735_1200904 or NZ_CP016278_1_824498_825670 | -
rxn07743_c0: rxn07743 | Acetyl-CoA + (4Z,7Z,10Z,13Z,16Z)-Docosapentaenoyl-CoA <-> CoA + (6Z,9Z,12Z,15Z,18Z)-3-Oxotetracosapenta-6,9,12,15,18-enoyl-CoA | cytosol | 2.3.1.9, 2.3.1.16 | NZ_CP016278_1_1199735_1200904 or NZ_CP016278_1_824498_825670 | -
rxn07880_c0: 7-methyl-3-oxo-6-octenoyl-CoA:acetyl-CoA C-acyltransferase | CoA + 7-Methyl-3-oxo-6-octenoyl-CoA <-> Acetyl-CoA + 5-Methylhex-4-enoyl-CoA | cytosol | 2.3.1.9, 2.3.1.16 | NZ_CP016278_1_1199735_1200904 or NZ_CP016278_1_824498_825670 | -
rxn07884_c0: 3-methylcrotonyl-CoA:acetyl-CoA C-acyltransferase | CoA + 5-Methyl-3-oxo-4-hexenoyl-CoA <-> H+ + Acetyl-CoA + Dimethylacryloyl-CoA | cytosol | 2.3.1.9, 2.3.1.16 | NZ_CP016278_1_1199735_1200904 or NZ_CP016278_1_824498_825670 | -
rxn02888_c0: 3-Hydroxyisopentyl-CoA hydro-lyase | 3-Hydroxyisovaleryl-CoA <-> H2O + H+ + Dimethylacryloyl-CoA | cytosol | 4.2.1.17 | NZ_CP016278_1_3775399_3777378 or NZ_CP016278_1_683529_685577 | -
rxn01451_c0: (S)-3-Hydroxybutanoyl-CoA:NAD+ oxidoreductase | NAD + (S)-3-Hydroxybutyryl-CoA <-> H+ + NADH + Acetoacetyl-CoA | cytosol | 1.1.1.35 | NZ_CP016278_1_3775333_3777411 or NZ_CP016278_1_683472_685577 | -
rxn02181_c0: 3-Hydroxypropionyl-CoA hydro-lyase | 3-Hydroxypropanoyl-CoA <-> H2O + Acrylyl-CoA | cytosol | 4.2.1.17 | NZ_CP016278_1_3775399_3777378 or NZ_CP016278_1_683529_685577 | -
rxn02911_c0: (S)-3-Hydroxydodecanoyl-CoA hydro-lyase | (S)-3-Hydroxydodecanoyl-CoA <-> H2O + (2E)-Dodecenoyl-CoA | cytosol | 4.2.1.17 | NZ_CP016278_1_3775399_3777378 or NZ_CP016278_1_683529_685577 | -
rxn02934_c0: (2S,3S)-3-Hydroxy-2-methylbutanoyl-CoA hydro-liase | 2-methyl-3-hydroxy-butyryl-CoA <-> H2O + Tiglyl-CoA | cytosol | 4.2.1.17 | NZ_CP016278_1_3775399_3777378 or NZ_CP016278_1_683529_685577 | -
rxn13450_c0: Enoyl-CoA-hydratase-1 | H2O + H+ + Tiglyl-CoA <-> 3-Hydroxy-2-methyl-butyryl-CoA | cytosol | 4.2.1.17 | NZ_CP016278_1_3775399_3777378 or NZ_CP016278_1_683529_685577 | -
rxn02949_c0: (S)-3-Hydroxyisobutyryl-CoA hydro-lyase | H2O + Methacrylyl-CoA <-> (S)-3-Hydroxyisobutyryl-CoA | cytosol | 4.2.1.17 | NZ_CP016278_1_3775399_3777378 or NZ_CP016278_1_683529_685577 | -
rxn03240_c0: (S)-3-Hydroxyhexadecanoyl-CoA hydro-lyase | (S)-3-Hydroxyhexadecanoyl-CoA <-> H2O + (2E)-Hexadecenoyl-CoA | cytosol | 4.2.1.17 | NZ_CP016278_1_3775399_3777378 or NZ_CP016278_1_683529_685577 | -
rxn03245_c0: (S)-Hydroxydecanoyl-CoA hydro-lyase | (S)-Hydroxydecanoyl-CoA <-> H2O + (2E)-Decenoyl-CoA | cytosol | 4.2.1.17 | NZ_CP016278_1_3775399_3777378 or NZ_CP016278_1_683529_685577 | -
rxn03247_c0: (S)-Hydroxyoctanoyl-CoA hydro-lyase | (S)-Hydroxyoctanoyl-CoA <-> H2O + (2E)-Octenoyl-CoA | cytosol | 4.2.1.17 | NZ_CP016278_1_3775399_3777378 or NZ_CP016278_1_683529_685577 | -
rxn03250_c0: (S)-Hydroxyhexanoyl-CoA hydro-lyase | (S)-Hydroxyhexanoyl-CoA <-> H2O + (2E)-Hexenoyl-CoA | cytosol | 4.2.1.17 | NZ_CP016278_1_3775399_3777378 or NZ_CP016278_1_683529_685577 | -
rxn03287_c0: 3alpha,7alpha,24-trihydroxy-5beta-cholestanoyl-CoA:NAD+ oxidoreductase | NAD + 3alpha,7alpha,24-Trihydroxy-5beta-cholestanoyl-CoA <-> H+ + NADH + 3alpha,7alpha-Dihydroxy-5beta-24-oxocholestanoyl-CoA | cytosol | 1.1.1.35 | NZ_CP016278_1_3775333_3777411 or NZ_CP016278_1_683472_685577 | -
rxn03288_c0: acetyl-CoA C-acyltransferase, putative / 3-ketoacyl-CoA thiolase, putative | CoA + 3alpha,7alpha-Dihydroxy-5beta-24-oxocholestanoyl-CoA -> Propionyl-CoA + Chenodeoxyglycocholoyl-CoA | cytosol | 2.3.1.9, 2.3.1.16 | NZ_CP016278_1_1199735_1200904 or NZ_CP016278_1_824498_825670 | -
rxn03289_c0: 3alpha,7alpha,12alpha,24-tetrahydroxy-5beta-cholestanoyl-CoA:NAD+ oxidoreductase | NAD + 3alpha,7alpha,12alpha,24-Tetrahydroxy-5beta-cholestanoyl-CoA <-> H+ + NADH + 3alpha,7alpha,12alpha-Trihydroxy-5beta-24-oxocholestanoyl-CoA | cytosol | 1.1.1.35 | NZ_CP016278_1_3775333_3777411 or NZ_CP016278_1_683472_685577 | -
rxn15495_c0: 3alpha,7alpha,12alpha,24-tetrahydroxy-5beta-cholestanoyl-CoA:NAD+ oxidoreductase | NAD + (24R,25R)-3alpha,7alpha,12alpha,24-Tetrahydroxy-5beta-cholestan-26- oyl-CoA <-> H+ + NADH + 3alpha,7alpha,12alpha-Trihydroxy-5beta-24-oxocholestanoyl-CoA | cytosol | 1.1.1.35 | NZ_CP016278_1_3775333_3777411 or NZ_CP016278_1_683472_685577 | -
rxn03860_c0: (3S)-3-Hydroxyacyl-CoA:NAD+ oxidoreductase | NAD + (Hydroxymethylphenyl)succinyl-CoA <-> H+ + NADH + Benzoylsuccinyl-CoA | cytosol | 1.1.1.35 | NZ_CP016278_1_3775333_3777411 or NZ_CP016278_1_683472_685577 | -
rxn04274_c0: cis-2-Methyl-5-isopropylhexa-2,5-dienoyl-CoA hydro-lyase | H2O + cis-2-Methyl-5-isopropylhexa-2,5-dienoyl-CoA <-> 3-Hydroxy-2,6-dimethyl-5-methylene-heptanoyl-CoA | cytosol | 4.2.1.17 | NZ_CP016278_1_3775399_3777378 or NZ_CP016278_1_683529_685577 | -
rxn04275_c0: trans-2-Methyl-5-isopropylhexa-2,5-dienoyl-CoA hydro-lyase | H2O + trans-2-Methyl-5-isopropylhexa-2,5-dienoyl-CoA <-> 3-Hydroxy-2,6-dimethyl-5-methylene-heptanoyl-CoA | cytosol | 4.2.1.17 | NZ_CP016278_1_3775399_3777378 or NZ_CP016278_1_683529_685577 | -
rxn04750_c0: (S)-3-hydroxyacyl-CoA:NAD+ oxidoreductase | H+ + NADH + 3-Oxoadipyl-CoA -> NAD + (3S)-3-Hydroxyadipyl-CoA | cytosol | 1.1.1.35 | NZ_CP016278_1_3775333_3777411 or NZ_CP016278_1_683472_685577 | -
rxn04751_c0: (3S)-3-hydroxyacyl-CoA hydro-lyase | H2O + 5-Carboxy-2-pentenoyl-CoA <-> H+ + (3S)-3-Hydroxyadipyl-CoA | cytosol | 4.2.1.17 | NZ_CP016278_1_3775399_3777378 or NZ_CP016278_1_683529_685577 | -
rxn06216_c0: (3S)-3-Hydroxyacyl-CoA hydro-lyase | (S)-3-Hydroxyacyl-CoA <-> H2O + trans-2-Enoyl-CoA | cytosol | 4.2.1.17 | NZ_CP016278_1_3775399_3777378 or NZ_CP016278_1_683529_685577 | -
rxn06347_c0: (3R)-3-Hydroxyacyl-CoA hydro-lyase | (R)-3-Hydroxyacyl-CoA <-> H2O + cis-2,3-Dehydroacyl-CoA | cytosol | 4.2.1.17 | NZ_CP016278_1_3775399_3777378 or NZ_CP016278_1_683529_685577 | -
rxn07679_c0: rxn07679 | 3-Hydroxy-OPC8-CoA <-> H2O + trans-2-Enoyl-OPC8-CoA | cytosol | 4.2.1.17 | NZ_CP016278_1_3775399_3777378 or NZ_CP016278_1_683529_685577 | -
rxn07683_c0: rxn07683 | 3-Hydroxy-OPC6-CoA <-> H2O + trans-2-Enoyl-OPC6-CoA | cytosol | 4.2.1.17 | NZ_CP016278_1_3775399_3777378 or NZ_CP016278_1_683529_685577 | -
rxn07687_c0: rxn07687 | 3-Hydroxy-OPC4-CoA <-> H2O + trans-2-Enoyl-OPC4-CoA | cytosol | 4.2.1.17 | NZ_CP016278_1_3775399_3777378 or NZ_CP016278_1_683529_685577 | -
rxn07882_c0: 3-hydroxy-5-methylhex-4-enoyl-CoA hydro-lyase | H2O + (2E)-5-Methylhexa-2,4-dienoyl-CoA <-> 3-Hydroxy-5-methylhex-4-enoyl-CoA | cytosol | 4.2.1.17 | NZ_CP016278_1_3775399_3777378 or NZ_CP016278_1_683529_685577 | -
rxn07883_c0: 3-hydroxy-5-methylhex-4-enoyl-CoA:NAD+ oxidoreductase | NAD + 3-Hydroxy-5-methylhex-4-enoyl-CoA <-> H+ + NADH + 5-Methyl-3-oxo-4-hexenoyl-CoA | cytosol | 1.1.1.35 | NZ_CP016278_1_3775333_3777411 or NZ_CP016278_1_683472_685577 | -
rxn08413_c0: 3-hydroxyacyl-CoA dehydratase (3-hydroxyoctadecanoyl-CoA) | (S)-3-Hydroxyoctadecanoyl-CoA <-> H2O + (2E)-Octadecenoyl-CoA | cytosol | 4.2.1.17 | NZ_CP016278_1_3775399_3777378 or NZ_CP016278_1_683529_685577 | -
rxn08700_c0: 3-hydroxyacyl-CoA dehydrogenase (3-oxooctadecanoyl-CoA) | NAD + (S)-3-Hydroxyoctadecanoyl-CoA -> H+ + NADH + 3-Oxostearoyl-CoA | cytosol | 1.1.1.35 | NZ_CP016278_1_3775333_3777411 or NZ_CP016278_1_683472_685577 | -
rxn08767_c0: 3-ketoacyl-CoA thiolase | CoA + 3-Oxostearoyl-CoA -> H+ + Acetyl-CoA + Palmitoyl-CoA | cytosol | 2.3.1.9, 2.3.1.16 | NZ_CP016278_1_1199735_1200904 or NZ_CP016278_1_824498_825670 | -
rxn09476_c0: acyl-CoA oxidase (hexadecanoyl-CoA), peroxisomal | O2 + Palmitoyl-CoA -> H2O2 + (2E)-Hexadecenoyl-CoA | cytosol | 1.3.3.6 | NZ_CP016278_1_375256_374084 | -
rxn09475_c0: acyl-CoA oxidase (octadecanoyl-CoA), peroxisomal | H+ + O2 + strcoa -> H2O2 + (2E)-Octadecenoyl-CoA | cytosol | 1.3.3.6 | NZ_CP016278_1_375256_374084 | -
rxn09477_c0: acyl-CoA oxidase | O2 + Myristoyl-CoA -> H2O2 + (2E)-Tetradecenoyl-CoA | cytosol | 1.3.3.6 | NZ_CP016278_1_375256_374084 | -
rxn09478_c0: acyl-CoA oxidase (dodecanoyl-CoA), peroxisomal | O2 + Lauroyl-CoA -> H2O2 + (2E)-Dodecenoyl-CoA | cytosol | 1.3.3.6 | NZ_CP016278_1_375256_374084 | -
rxn09479_c0: acyl-CoA oxidase (decanoyl-CoA), peroxisomal | O2 + Decanoyl-CoA -> H2O2 + (2E)-Decenoyl-CoA | cytosol | 1.3.3.6 | NZ_CP016278_1_375256_374084 | -
rxn11152_c0: Enoyl-CoA hydratase | H2O + H+ + Methacrylyl-CoA <-> 3-Hydroxyisobutyryl-CoA | cytosol | 4.2.1.17 | NZ_CP016278_1_3775399_3777378 or NZ_CP016278_1_683529_685577 | -
rxn15510_c0: 3-Hydroxy-2-methylpropanoate:NAD+ oxidoreductase | NAD + (2R)-3-hydroxy-2-methylpropanoate <-> H+ + NADH + (2S)-2-methyl-3-oxopropanoate | cytosol | 1.1.1.35 | NZ_CP016278_1_3775333_3777411 or NZ_CP016278_1_683472_685577 or NZ_CP016278_1_1116333_1117208 | -

Genes: NZ_CP016278_1_1199735_1200904, NZ_CP016278_1_824498_825670, NZ_CP016278_1_3775333_3777411, NZ_CP016278_1_683472_685577, NZ_CP016278_1_3775399_3777378, NZ_CP016278_1_683529_685577, NZ_CP016278_1_375256_374084, NZ_CP016278_1_1116333_1117208